One subsystem of Result_Arabidopsis_CoreModel (ankueken/SCC), a genome-scale metabolic model of Arabidopsis thaliana: 3 reactions and 10 genes.

reaction | equation | compartment | EC | gene rule | PMID
cellulose synthase | H2O, water + UDP-Glucose => Uridine diphosphate + Cellulose, 1 repeat units | cytosol | 2.4.1.12 | CESA1 or CESA2 or CEV1 or CESA4 or CESA5 or CESA6 or IRX3 or IRX1 or CESA9 or CESA10 | -
cellulose synthase | UDP-Glucose + Cellulose, 1 repeat units => Uridine diphosphate + Cellulose, 2 repeat units | cytosol | 2.4.1.12 | CESA1 or CESA2 or CEV1 or CESA4 or CESA5 or CESA6 or IRX3 or IRX1 or CESA9 or CESA10 | -
cellulose synthase | UDP-Glucose + Cellulose, 2 repeat units => Uridine diphosphate + Cellulose, 3 repeat units | cytosol | 2.4.1.12 | CESA1 or CESA2 or CEV1 or CESA4 or CESA5 or CESA6 or IRX3 or IRX1 or CESA9 or CESA10 | -

Subsystem: cellulose synthesis